Ascorbate and aldarate metabolism - Sinorhizobium meliloti BL225C
KEGG pathway smq00053
Organism: Sinorhizobium meliloti BL225C (Prokaryotes > Bacteria > Alphaproteobacteria > Sinorhizobium)
The steps and any description are KEGG's general ones. This genome's genes are matched to them by orthology.
Only part of this genome's gene assignments is listed here.
Class: Metabolism > Carbohydrate metabolism

UDP-GlcA/GalA biosynthesis, UDP-Glc => UDP-GlcA => UDP-GalA (module M00999, complete in this genome)
Step 1: UDP-glucose => UDP-glucuronate. UDP-glucose + H2O + 2 NAD+ <=> UDP-glucuronate + 2 NADH + 2 H+ (R00286, EC 1.1.1.22). Catalysed by UDPglucose 6-dehydrogenase: SinmeB_0704.
Step 2: UDP-glucuronate <=> UDP-D-galacturonate (R01385, EC 5.1.3.6). Catalysed by UDP-glucuronate 4-epimerase: SinmeB_0705.

Further reactions
L-Gulonate <=> L-Gulono-1,4-lactone. L-Gulono-1,4-lactone + H2O <=> L-Gulonate (R02933, EC 3.1.1.17). Catalysed by gluconolactonase: SinmeB_4227, SinmeB_5508.
D-Glucuronolactone <=> D-Glucarate. D-Glucuronolactone + NAD+ + 2 H2O <=> D-Glucarate + NADH + H+ (R02957, EC 1.2.1.3). Catalysed by aldehyde dehydrogenase (NAD+): SinmeB_2333, SinmeB_3859, SinmeB_5059.
2,5-Dioxopentanoate <=> 2-Oxoglutarate. 2,5-Dioxopentanoate + NADP+ + H2O <=> 2-Oxoglutarate + NADPH + H+ (R00264, EC 1.2.1.26, 1.2.1.3). Catalysed by aldehyde dehydrogenase (NAD+): SinmeB_2333, SinmeB_3859, SinmeB_5059; 2,5-dioxopentanoate dehydrogenase: SinmeB_4408.
3-Dehydro-L-gulonate => 3-Dehydro-L-gulonate 6-phosphate. 3-Dehydro-L-gulonate + ATP <=> 3-Dehydro-L-gulonate 6-phosphate + ADP (R07127, EC 2.7.1.53). Catalysed by L-xylulokinase: SinmeB_4187.

Modules complete in this genome
UDP-GlcA/GalA biosynthesis, UDP-Glc => UDP-GlcA => UDP-GalA (M00999)
